One subsystem of 1403336.3 (emmamglass/PATHGENN), a genome-scale metabolic model of Porphyromonas gingivalis AJW4: 12 reactions and 16 genes.
The model file names no subsystems; reactions are grouped by the subsystem or pathway that their identifiers have in BiGG, VMH, KEGG or MetaCyc, so a group may be only a fragment of its pathway.
The model names genes by KEGG entries, such as pgn:PGN_1141. These are probably homologs, not this organism's own genes.

- 2-Oxosuccinamate + H2O <-> Oxaloacetate + NH3 in the cytosol. 2-Oxosuccinamate amidohydrolase (EC 3.5.1.-, 3.5.1.3), encoded by pgn:PGN_1141.
- 2-Oxoglutarate + L-Aspartate <-> L-Glutamate + Oxaloacetate in the cytosol. 2-oxoglutarate-glutamate aminotransferase (EC 2.6.1.1), encoded by metz:METMT2_0222.
- NADP + 2 L-Glutamate <-> 2-Oxoglutarate + NADPH + L-Glutamine + H+ in the cytosol. GOGAT (EC 1.4.1.13), encoded by pgt:PGTDC60_0311 or mbf:BHV42_09040 or fmo:C4N19_10325 or bth:BT_4310.
- H2O + NADP + L-Glutamate <-> NADPH + NH3 + 2-Oxoglutarate + H+ in the cytosol. Glutamate Dehydrogenase 2 (EC 1.4.1.3, 1.4.1.4), encoded by pgt:PGTDC60_0311 or mbj:KQ51_01037 or pgi:PG_1232 or mbf:BHV42_09040 or fmo:C4N19_10325 or bth:BT_4310.
- 2-Oxoglutaramate + H2O <-> NH3 + 2-Oxoglutarate in the cytosol. 2-Oxoglutaramate amidohydrolase (EC 3.5.1.-, 3.5.1.111, 3.5.1.3), encoded by pgn:PGN_1141.
- H2O + L-Glutamine -> NH3 + L-Glutamate in the cytosol. GLUN (EC 3.5.1.2, 3.5.1.38, 6.3.5.4), encoded by pgi:PG_0529 or pgi:PG_0530 or haxi:HAALTHF_04080n.
- 1-Pyrroline-5-carboxylate + 2 H2O + NADP <-> NADPH + L-Glutamate + H+ in the cytosol. (S)-1-Pyrroline-5-Carboxylate:Nadp+ Oxidoreductase (EC 1.5.1.12), encoded by pgi:PG_1269.
- 2 H2O + NAD + 1-Pyrroline-5-carboxylate <-> NADH + L-Glutamate + H+ in the cytosol. 1-Pyrroline-5-Carboxylate Dehydrogenase (EC 1.5.1.12), encoded by pgi:PG_1269.
- H2O + ATP + L-Aspartate + L-Glutamine -> PPi + AMP + L-Glutamate + 2 H+ + L-Asparagine in the cytosol. AS (EC 6.3.5.4), encoded by pgi:PG_1136.
- L-Asparagine + H2O -> L-Aspartate + NH3 in the cytosol. ASNN (EC 3.5.1.1, 3.5.1.38), encoded by pgi:PG_2121.
- L-Aspartate <-> Fumarate + NH3 in the cytosol. L-Aspartate ammonia-lyase (EC 3.5.1.38, 4.3.1.1), encoded by pgi:PG_1741.
- H2O + O2 + L-Aspartate -> NH3 + H2O2 + Oxaloacetate in the cytosol. L-ASPARTATE-OXIDASE-RXN (EC 1.4.3.16, 1.4.3.2), encoded by pgn:PGN_0535.

Subsystem: Alanine, aspartate and glutamate metabolism